Cardiolipin Biosynthesis CL(i-12:0/i-13:0/a-17:0/i-19:0) (SMP0051453, PW052361)

Organism: Homo sapiens
Category: Disease

Reactions and transport:
1. NADH + Dihydroxyacetone phosphate + Hydrogen Ion => NAD + Glycerol 3-phosphate; enzyme: Glycerol-3-phosphate dehydrogenase [NAD(+)], cytoplasmic (GPD1)
2. Isododecanoyl-CoA + Glycerol 3-phosphate => Coenzyme A + LPA(i-12:0/0:0); enzyme: Glycerol-3-phosphate acyltransferase 1, mitochondrial (GPAM)
3. LPA(i-12:0/0:0) + Isotridecanoyl-CoA => PA(i-12:0/i-13:0) + Coenzyme A; enzyme: 1-acyl-sn-glycerol-3-phosphate acyltransferase epsilon (AGPAT5)
4. PA(i-12:0/i-13:0) + Cytidine triphosphate => Pyrophosphate + CDP-DG(i-12:0/i-13:0); enzyme: Phosphatidate cytidylyltransferase 2 (CDS2); EC 2.7.7.41
5. CDP-DG(i-12:0/i-13:0) + Glycerol 3-phosphate => Cytidine monophosphate + PGP(i-12:0/i-13:0); enzyme: CDP-diacylglycerol--glycerol-3-phosphate 3-phosphatidyltransferase, mitochondrial (PGS1); EC 2.7.8.5
6. Water + PGP(i-12:0/i-13:0) => PG(i-12:0/i-13:0) + Phosphate; enzyme: Phosphatidylglycerophosphatase and protein-tyrosine phosphatase 1 (PTPMT1)
7. PG(i-12:0/i-13:0) + CDP-DG(a-17:0/i-19:0) => Cytidine monophosphate + CL(i-12:0/i-13:0/a-17:0/i-19:0); enzyme: Cardiolipin synthase (CRLS1)

Linked pathways:
Glycolysis via Dihydroxyacetone phosphate

Proteins:
Phosphatidate cytidylyltransferase 2 (CDS2, O95674); Cardiolipin synthase (CRLS1, Q9UJA2); CDP-diacylglycerol--glycerol-3-phosphate 3-phosphatidyltransferase, mitochondrial (PGS1, Q32NB8); Glycerol-3-phosphate acyltransferase 1, mitochondrial (GPAM, Q9HCL2); Glycerol-3-phosphate dehydrogenase [NAD(+)], cytoplasmic (GPD1, P21695); Phosphatidylglycerophosphatase and protein-tyrosine phosphatase 1 (PTPMT1, Q8WUK0); 1-acyl-sn-glycerol-3-phosphate acyltransferase epsilon (AGPAT5, Q9NUQ2)

Metabolites:
CDP-DG(a-17:0/i-19:0); CDP-DG(i-12:0/i-13:0); CL(i-12:0/i-13:0/a-17:0/i-19:0); Coenzyme A; Cytidine monophosphate; Cytidine triphosphate; Dihydroxyacetone phosphate; Glycerol 3-phosphate; Hydrogen Ion; Isododecanoyl-CoA; Isotridecanoyl-CoA; LPA(i-12:0/0:0); NAD; NADH; PA(i-12:0/i-13:0); PG(i-12:0/i-13:0); PGP(i-12:0/i-13:0); Phosphate; Pyrophosphate; Water

Summary:
Cardiolipin (CL) is an important component of the inner mitochondrial membrane where it constitutes about 20% of the total lipid composition. It is essential for the optimal function of numerous enzymes that are involved in mitochondrial energy metabolism. (Wikipedia) Cardiolipin biosynthesis occurs mainly in the mitochondria, but there also exists an alternative synthesis route for CDP-diacylglycerol that takes place in the endoplasmic reticulum. This second route may supplement this pathway. All membrane-localized enzymes are coloured dark green in the image. First, dihydroxyacetone phosphate (or glycerone phosphate) from glycolysis is used by the cytosolic enzyme glycerol-3-phosphate dehydrogenase [NAD(+)] to synthesize sn-glycerol 3-phosphate. Second, the mitochondrial outer membrane enzyme glycerol-3-phosphate acyltransferase esterifies an acyl-group to the sn-1 position of sn-glycerol 3-phosphate to form 1-acyl-sn-glycerol 3-phosphate (lysophosphatidic acid or LPA). Third, the enzyme 1-acyl-sn-glycerol-3-phosphate acyltransferase converts LPA into phosphatidic acid (PA or 1,2-diacyl-sn-glycerol 3-phosphate) by esterifying an acyl-group to the sn-2 position of the glycerol backbone. PA is then transferred to the inner mitochondrial membrane to continue cardiolipin synthesis. Fourth, magnesium-dependent phosphatidate cytidylyltransferase catalyzes the conversion of PA into CDP-diacylglycerol. Fifth, CDP-diacylglycerol--glycerol-3-phosphate 3-phosphatidyltransferase synthesizes phosphatidylglycerophosphate (PGP). Sixth, phosphatidylglycerophosphatase and protein-tyrosine phosphatase dephosphorylates PGP to form phosphatidylglycerol (PG). Last, cardiolipin synthase catalyzes the synthesis of cardiolipin by transferring a phosphatidyl group from a second CDP-diacylglycerol to PG. It requires a divalent metal cation cofactor. Newly synthesized cardiolipins undergo remodeling, a process carried out by the enzyme tafazzin. A mutated tafazzin gene disrupts this post-synthetic remodeling and causes Barth syndrome (BTHS), an X-linked human disease (PMID: 16973164). BTHS patients seem to lack acyl specificity and consequently, many potential cardiolipin species can exist (PMID: 16226238).

References:
PMID 16678169, PMID 21173190, PMID 22409430, PMID 18238778, PMID 16460752, PMID 24549054, PMID 7772607, PMID 14702039, PMID 17974005